AGORA2 Salmonella enterica subsp enterica serovar Enteritidis str 642046 4 7: Starch and sucrose metabolism
Organism: Salmonella enterica subsp enterica serovar Enteritidis str 642046 4 7
23 reactions and 24 genes.

1. Amylomaltase (maltotriose), EC 2.4.1.25
   Maltose + maltotriose -> D-glucose + Maltotetraose  (cytosol)
   Genes: SEEE4647_RS31660

2. beta-glucosidase (methyl-alpha-D-glucoside), EC 3.2.1.21
   H2O + alpha-Methyl-D-glucoside <-> D-glucose + methanol  (cytosol)
   Genes: WP_000871548.1 or SEEE4647_RS32145

3. beta-glucosidase, EC 3.2.1.21
   H2O + beta-Methylglucoside <-> D-glucose + methanol  (cytosol)
   Genes: SEEE4647_RS32145 or WP_000871548.1

4. Amylomaltase (maltotetraose), EC 2.4.1.25
   Maltose + Maltotetraose -> D-glucose + maltopentaose  (cytosol)
   Genes: SEEE4647_RS31660

5. Amylomaltase (maltopentaose), EC 2.4.1.25
   Maltose + maltopentaose -> D-glucose + Maltohexaose  (cytosol)
   Genes: SEEE4647_RS31660

6. Amylomaltase (maltohexaose), EC 2.4.1.25
   Maltose + Maltohexaose -> D-glucose + maltoheptaose  (cytosol)
   Genes: SEEE4647_RS31660

7. Maltodextrin phosphorylase (maltoheptaose), EC 2.4.1.1
   maltoheptaose + phosphate <-> D-Glucose 1-phosphate + Maltohexaose  (cytosol)
   Genes: WP_000082262.1 or SEEE4647_RS31655

8. 3 phospho D glyceroyl phosphate alpha D glucose 1 phosphate 6 phosphotransferase
   3-Phospho-D-glyceroyl phosphate + D-Glucose 1-phosphate <-> 3-Phospho-D-glycerate + Alpha-D-Glucose 1,6-bisphosphate  (cytosol)
   Genes: SEEE4647_RS26565

9. Glucose-1-phosphate cytidylyltransferase (EC 2.7.7.33)
   CTP + D-Glucose 1-phosphate + H+ <-> CDPglucose + Diphosphate  (cytosol)
   Genes: WP_000648783.1 or SEEE4647_RS38045

10. Maltodextrin phosphorylase (maltopentaose), EC 2.4.1.1
   maltopentaose + phosphate <-> D-Glucose 1-phosphate + Maltotetraose  (cytosol)
   Genes: WP_000082262.1 or SEEE4647_RS31655

11. Maltodextrin phosphorylase (maltohexaose), EC 2.4.1.1
   Maltohexaose + phosphate <-> D-Glucose 1-phosphate + maltopentaose  (cytosol)
   Genes: SEEE4647_RS31655 or WP_000082262.1

12. 1,4-beta-D-Glucan glucohydrolase, EC 3.2.1.21
   cellobiose + H2O -> 2 D-glucose  (cytosol)
   Genes: SEEE4647_RS32145 or WP_000871548.1

13. beta-glucoside kinase, cellobiose kinase
   ATP + cellobiose -> 6-Phospho-beta-D-glucosyl-(1,4)-D-glucose + ADP + H+  (cytosol)
   Genes: SEEE4647_RS42340 or WP_001257327.1

14. glycogen synthase (ADPGlc), EC 2.4.1.21
   ADP alpha-D-glucoside(2-) -> ADP + Glycogen + H+  (cytosol)
   Genes: SEEE4647_RS31555

15. glycogen phosphorylase
   Glycogen + phosphate -> D-Glucose 1-phosphate  (cytosol)
   Genes: (SEEE4647_RS31655 or WP_000082262.1) or (WP_000993424.1 or SEEE4647_RS31560)

16. Alpha-Glucosidase, EC 3.2.1.20
   H2O + Maltose -> 2 D-glucose  (cytosol)
   Genes: WP_001087039.1 or SEEE4647_RS44955

17. maltose-6-phosphate hydrolase, EC 3.2.1.122
   H2O + Maltose 6-phosphate -> D-Glucose 6-phosphate + D-glucose  (cytosol)

18. alpha,alpha-trehalose-phosphate synthase (UDP-forming), EC 2.4.1.15
   D-Glucose 6-phosphate + UDPglucose -> H+ + alpha,alpha-Trehalose 6-phosphate + UDP  (cytosol)
   Genes: SEEE4647_RS25030

19. trehalose-6-phosphate hydrolase, EC 3.2.1.93
   H2O + alpha,alpha-Trehalose 6-phosphate -> D-Glucose 6-phosphate + D-glucose  (cytosol)
   Genes: SEEE4647_RS35145

20. trehalose-phosphatase, EC 3.1.3.12
   H2O + alpha,alpha-Trehalose 6-phosphate -> phosphate + Trehalose  (cytosol)
   Genes: SEEE4647_RS25025

21. Alpha, Alpha-Trehalase, EC 3.2.1.28
   H2O + Trehalose -> 2 D-glucose  (cytosol)
   Genes: WP_000934257.1 or SEEE4647_RS31225

22. maltose O-acetyltransferase, EC 2.3.1.79
   Acetyl-CoA + Maltose <-> Acetyl-maltose + CoA  (cytosol)
   Genes: WP_001278793.1 or SEEE4647_RS44610

23. UDPglucose Pyrophosphohydrolase, EC 3.6.1.45, 3.6.1.8, 3.6.1.9
   H2O + UDPglucose -> D-Glucose 1-phosphate + 2 H+ + UMP  (cytosol)
   Genes: SEEE4647_RS47550 or SEEE4647_RS44510

Genes: SEEE4647_RS31660, SEEE4647_RS32145, WP_000871548.1, SEEE4647_RS42340, WP_001257327.1, SEEE4647_RS26565, WP_000648783.1, SEEE4647_RS38045, SEEE4647_RS31655, WP_000082262.1, WP_000993424.1, SEEE4647_RS31560, SEEE4647_RS31555, WP_001087039.1, SEEE4647_RS44955, WP_001278793.1, SEEE4647_RS44610, SEEE4647_RS35145, SEEE4647_RS25025, SEEE4647_RS25030, WP_000934257.1, SEEE4647_RS31225, SEEE4647_RS47550, SEEE4647_RS44510